Cardiolipin Biosynthesis CL(8:0/14:0/i-15:0/21:0) (PW314789)

Organism: Mus musculus
Category: Metabolic
Propagated by homology from PW232137

Summary
Cardiolipin (CL) is an important component of the inner mitochondrial membrane where it constitutes about 20% of the total lipid composition. It is essential for the optimal function of numerous enzymes that are involved in mitochondrial energy metabolism (Wikipedia). Cardiolipin biosynthesis occurs mainly in the mitochondria, but there also exists an alternative synthesis route for CDP-diacylglycerol that takes place in the endoplasmic reticulum. This second route may supplement this pathway. All membrane-localized enzymes are coloured dark green in the image. First, dihydroxyacetone phosphate (or glycerone phosphate) from glycolysis is used by the cytosolic enzyme glycerol-3-phosphate dehydrogenase [NAD(+)] to synthesize sn-glycerol 3-phosphate. Second, the mitochondrial outer membrane enzyme glycerol-3-phosphate acyltransferase esterifies an acyl-group to the sn-1 position of sn-glycerol 3-phosphate to form 1-acyl-sn-glycerol 3-phosphate (lysophosphatidic acid or LPA). Third, the enzyme 1-acyl-sn-glycerol-3-phosphate acyltransferase converts LPA into phosphatidic acid (PA or 1,2-diacyl-sn-glycerol 3-phosphate) by esterifying an acyl-group to the sn-2 position of the glycerol backbone. PA is then transferred to the inner mitochondrial membrane to continue cardiolipin synthesis. Fourth, magnesium-dependent phosphatidate cytidylyltransferase catalyzes the conversion of PA into CDP-diacylglycerol. Fifth, CDP-diacylglycerol--glycerol-3-phosphate 3-phosphatidyltransferase synthesizes phosphatidylglycerophosphate (PGP). Sixth, phosphatidylglycerophosphatase and protein-tyrosine phosphatase dephosphorylates PGP to form phosphatidylglycerol (PG). Last, cardiolipin synthase catalyzes the synthesis of cardiolipin by transferring a phosphatidyl group from a second CDP-diacylglycerol to PG. It requires a divalent metal cation cofactor.

Proteins
Glycerol-3-phosphate dehydrogenase [NAD(+)], cytoplasmic (Gpd1, P13707); Glycerol-3-phosphate dehydrogenase [NAD(+)], cytoplasmic (Gpd1, Q5DTS5); 1-Acyl-sn-glycerol-3-phosphate acyltransferase epsilon (Agpat5, Q9D1E8); 1-acyl-sn-glycerol-3-phosphate acyltransferase epsilon (Agpat5, Q8CGN6); Phosphatidate cytidylyltransferase 2 (Cds2, Q99L43); Phosphatidate cytidylyltransferase 2 (Cds2, Q6NSU1); CDP-diacylglycerol--glycerol-3-phosphate 3-phosphatidyltransferase, mitochondrial (Pgs1, Q8BHF7); CDP-diacylglycerol--glycerol-3-phosphate 3-phosphatidyltransferase, mitochondrial (Pgs1, Q8R4R7); Phosphatidylglycerophosphatase and protein-tyrosine phosphatase 1 (Ptpmt1, Q66GT5); Phosphatidylglycerophosphatase and protein-tyrosine phosphatase 1 (Ptpmt1, Q9D622); Glycerol-3-phosphate acyltransferase; Cardiolipin synthase

Genes in the diagram
Gpam, Crls1

Metabolites
Coenzyme A; Cytidine monophosphate; Cytidine triphosphate; Dihydroxyacetone phosphate; Glycerol 3-phosphate; Hydrogen Ion; LysoPA(8:0/0:0); NAD; NADH; Octanoyl-CoA; PA(8:0/14:0); PG(16:0/16:0); Phosphate; Pyrophosphate; Tetradecanoyl-CoA ; Water

Reactions among these elements
1. Dihydroxyacetone phosphate + NADH => Glycerol 3-phosphate + NAD; catalysed by Glycerol-3-phosphate dehydrogenase [NAD(+)], cytoplasmic (Gpd1)
2. Octanoyl-CoA + Glycerol 3-phosphate => Coenzyme A + LysoPA(8:0/0:0); catalysed by Glycerol-3-phosphate acyltransferase (Gpam)
3. LysoPA(8:0/0:0) + Tetradecanoyl-CoA  => Coenzyme A + PA(8:0/14:0); catalysed by 1-Acyl-sn-glycerol-3-phosphate acyltransferase epsilon